A KEGG organism pathway
Organism: Rickettsia lanei HLP 7421
Derived from the reference map by orthology, which does not show that the pathway is active here.
Only part of this genome's gene assignments is listed here.

Reactions:
- dTMP => dTDP. ATP + dTMP <=> ADP + dTDP (R02094, EC 2.7.4.9). Catalysed by dTMP kinase: tmk (ACHBLB_00760).
- dUMP => dUDP. ATP + dUMP <=> ADP + dUDP (R02098, EC 2.7.4.9). Catalysed by dTMP kinase: tmk.

The pathway described above: Nucleotide metabolism - Rickettsia lanei HLP 7421
KEGG pathway rld01232
Class: Pathway map
